One subsystem of 156976.3 (emmamglass/ProbioticsAndWomensHealth), a genome-scale metabolic model of Corynebacterium riegelii: 11 reactions and 11 genes.
The model file names no subsystems; reactions are grouped by the subsystem or pathway that their identifiers have in BiGG, VMH, KEGG or MetaCyc, so a group may be only a fragment of its pathway.
Gene identifiers with a prefix, such as mfol:DXT68_14260, appear to be sequence matches in KEGG and can belong to other species.

1. D-Glucoside glucohydrolase, EC 3.2.1.21
   D-Glucoside + H2O ⇌ D-Glucose + ROH  (cytosol)
   Genes: mfol:DXT68_14260

2. Cellobiose Glucohydrolase, EC 3.2.1.21
   CELB + H2O ⇌ 2 beta-D-Glucose  (cytosol)
   Genes: mfol:DXT68_14260

3. Beta-Fructofuranosidase, EC 3.2.1.26
   6-Phosphosucrose + H2O ⇌ D-glucose-6-phosphate + D-Fructose  (cytosol)
   Genes: cgv:CGLAU_04935

4. R06088, EC 3.2.1.20, 3.2.1.26, 3.2.1.48
   Sucrose + H2O ⇌ FRUCTOSE + ALPHA-D-GLUCOSE  (cytosol)
   Genes: cgv:CGLAU_04935 or dco:SAMEA4475696_1400

5. maltose glucohydrolase, EC 3.2.1.20
   H2O + Maltose ⇌ 2 ALPHA-D-GLUCOSE  (cytosol)
   Genes: dco:SAMEA4475696_1400

6. Maltose alpha-D-glucosylmutase, EC 5.4.99.16
   Maltose ⇌ TRHL  (cytosol)
   Genes: cgv:CGLAU_09500

7. beta-D-Glucose 1-phosphate 1,6-phosphomutase, EC 5.4.2.6
   beta-D-Glucose 1-phosphate ⇌ beta-D-Glucose 6-phosphate  (cytosol)
   Genes: metu:GNH96_04160

8. 1,4-alpha-D-Glucan:orthophosphate alpha-D-glucosyltransferase, EC 2.4.1.1
   Amylose + Glucose-1-phosphate ⇌ Phosphate + Starch  (cytosol)
   Genes: mick:B1A86_00005805 or cgv:CGLAU_09435 or cgv:CGLAU_08095

9. UDP glucuronic epimerase, EC 5.1.3.6
   UDPglucuronate ⇌ UDPgalacturonate  (cytosol)
   Genes: deo:CAY53_10930

10. ATP:alpha-maltose 1-phosphotransferase, EC 2.7.1.175
   ATP + Maltose ⇌ 4-O-alpha-D-glucopyranosyl-1-O-phosphonato-alpha-D-glucopyranose + ADP + H+  (cytosol)
   Genes: cgv:CGLAU_09505

11. Adenosine Diphosphate Glucose Pyrophosphorylase, EC 2.7.7.27
   ATP + Glucose-1-phosphate → ADPglucose + PPi  (cytosol)
   Genes: cii:CIMIT_04585

Subsystem: Starch and sucrose metabolism